A KEGG organism pathway
Organism: Actinobacillus suis H91-0380 (Prokaryotes > Bacteria > other Gammaproteobacteria > Actinobacillus)
Projected from a reference pathway through KEGG orthologs, so not all of it need apply to this organism.

## Reaction sequence 1 (genes listed for only part of it)
1) D-Glucose 1-phosphate => dTDP-glucose. dTTP + D-Glucose 1-phosphate <=> Diphosphate + dTDP-glucose (R02328, EC 2.7.7.24). Catalysed by glucose-1-phosphate thymidylyltransferase: ASU2_10600.
2) dTDP-glucose => dTDP-4-oxo-6-deoxy-D-glucose. dTDP-glucose <=> dTDP-4-oxo-6-deoxy-D-glucose + H2O (R06513, EC 4.2.1.46). Catalysed by dTDP-glucose 4,6-dehydratase: ASU2_10595.
3) dTDP-4-oxo-6-deoxy-D-glucose => dTDP-4-dehydro-beta-L-rhamnose. Reaction R06514. No gene is listed for this step.
4) dTDP-4-dehydro-beta-L-rhamnose => dTDP-L-rhamnose. Reaction R02777. No gene is listed for this step.

This pathway is Polyketide sugar unit biosynthesis - Actinobacillus suis H91-0380.
KEGG pathway asi00523
Class: Metabolism > Metabolism of terpenoids and polyketides
